Methionine and cysteine metabolism in Enterococcus faecium E0679
Subsystem of AGORA2 Enterococcus faecium E0679, a genome-scale metabolic model of Enterococcus faecium E0679, version 2.01. It holds 12 reactions and 16 genes.

1. S-adenosylhomocysteine nucleosidase reversible, EC 3.2.2.9
   S-Adenosyl-L-homocysteine + Water <=> Adenine + S-Ribosyl-L-homocysteine  (cytosol)
   Genes: OGI_RS11205 and OGI_RS11205

2. S-ribosylhomocysteine cleavage enzyme, EC 4.4.1.21
   S-Ribosyl-L-homocysteine => 4,5-dihydroxy-2,3-pentanedione + L-homocysteine  (cytosol)
   Genes: OGI_RS11500

3. Cystathionine Beta-Synthase, EC 4.2.1.22
   L-homocysteine + L-serine => L-cystathionine + Water  (cytosol)
   Genes: 1138885.3.1753_8.peg or 1138885.3.485_5.peg

4. Cystathionine G-Lyase, EC 4.4.1.1
   L-cystathionine + Water => 2-Oxobutanoate + L-cysteine + Ammonium  (cytosol)
   Genes: OGI_RS11495

5. Cysteine Desulfhydrase, EC 4.4.1.1
   L-cysteine + Water => Hydrogen sulfide + Ammonium + Pyruvate  (cytosol)
   Genes: OGI_RS11495 or OGI_RS07830

6. cysteine synthase, EC 2.5.1.47
   O-Acetyl-L-serine + Hydrogen sulfide => Acetate + L-cysteine + proton  (cytosol)
   Genes: 1138885.3.1753_8.peg or 1138885.3.485_5.peg

7. cysteine synthase (Thiosulfate), EC 2.5.1.47
   O-Acetyl-L-serine + Reduced thioredoxin + thiosulfate(2-) <=> Acetate + L-cysteine + proton + Sulfite + Oxidized thioredoxin  (cytosol)
   Genes: OGI_RS05205

8. L-methionine-S-oxide reductase, reversible, EC 1.8.4.13, 1.8.4.14
   L-Methionine Sulfoxide + Reduced thioredoxin <=> Water + L-methionine + Oxidized thioredoxin  (cytosol)
   Genes: OGI_RS06090 or OGI_RS13505

9. Methionine Adenosyltransferase, EC 2.5.1.6
   ATP + Water + L-methionine => S-Adenosyl-L-methionine + hydrogenphosphate + Diphosphate  (cytosol)
   Genes: OGI_RS09350

10. 5 methyltetrahydropteroyltriglutamate homocysteine S methyltransferase, EC 2.1.1.14
   5 Methyltetrahydropteroyltri L glutamate + L-homocysteine => L-methionine + Tetrahydropteroyltri L glutamate  (cytosol)
   Genes: 1138885.3.1536_20.peg or 1138885.3.179_20.peg

11. Serine acetyltransferase (EC 2.3.1.30)
   Acetyl-CoA + L-serine => O-Acetyl-L-serine + Coenzyme A  (cytosol)
   Genes: 1138885.3.1746_3.peg or 1138885.3.2228_1.peg

12. L-Serine Ammonia-Lyase Ec:4.3.1.17
   L-serine => Ammonium + Pyruvate  (cytosol)
   Genes: OGI_RS08685 and OGI_RS08680

Genes: OGI_RS11205, OGI_RS11495, OGI_RS07830, 1138885.3.1753_8.peg, 1138885.3.485_5.peg, OGI_RS05205, OGI_RS09350, OGI_RS06090, OGI_RS13505, 1138885.3.1536_20.peg, 1138885.3.179_20.peg, OGI_RS11500, 1138885.3.1746_3.peg, 1138885.3.2228_1.peg, OGI_RS08685, OGI_RS08680